Sphingolipid metabolism in Saccharomyces cerevisiae S288C
Subsystem of The Consensus Genome-Scale Metabolic Model of Yeast (hongzhonglu/digital_cell_course), a genome-scale metabolic model of Saccharomyces cerevisiae S288C. It holds 17 reactions and 6 genes.

1. phytosphingosine synthesis (r_0922), EC 1.-.-.-
   H+ + NADPH + oxygen + sphinganine -> H2O + NADP(+) + phytosphingosine  (endoplasmic reticulum)
   Genes: SUR2
   Evidence: PMID 18296751, 9368039
   Note: MetaNetX ID curated (PR #220) | alternative MetaNetX ID MNXR110321 (PR #220)

2. sphingolipid long chain base kinase (phytosphingosine) (r_1006), EC 2.7.1.91
   ATP + phytosphingosine -> ADP + H+ + phytosphingosine 1-phosphate  (endoplasmic reticulum)
   Genes: LCB5 or LCB4
   Evidence: PMID 18296751, 9677363

3. Phytosphingosine phosphate lyase (r_0921), EC 4.1.2.27
   phytosphingosine 1-phosphate -> 2-hydroxyhexadecanal + O-phosphoethanolamine  (endoplasmic reticulum)
   Genes: DPL1
   Evidence: PMID 18296751, 9334171

4. sphingolipid long chain base kinase (sphinganine) (r_1007), EC 2.7.1.91
   ATP + sphinganine -> ADP + H+ + sphinganine 1-phosphate  (endoplasmic reticulum)
   Genes: LCB5 or LCB4
   Evidence: PMID 18296751, 9677363

5. sphinganine phosphate lyase (r_1003), EC 4.1.2.27
   sphinganine 1-phosphate -> hexadecanal + O-phosphoethanolamine  (endoplasmic reticulum)
   Genes: DPL1
   Evidence: PMID 18296751, 9334171

6. ceramide-1 hydroxylase (24C) (r_0259), EC 1.-.-.-
   ceramide-1 (C24) + H+ + NADPH + oxygen -> ceramide-2 (C24) + H2O + NADP(+)  (endoplasmic reticulum)
   Genes: SUR2
   Evidence: PMID 18296751, 9368039

7. ceramide-3 synthase (24C) (r_0267), EC 1.-.-.-
   ceramide-2 (C24) + H+ + NADPH + oxygen -> ceramide-3 (C24) + H2O + NADP(+)  (endoplasmic reticulum)
   Genes: SCS7
   Evidence: PMID 18296751, 9368039

8. ceramide-4 synthase (24C) (r_0269), EC 1.-.-.-
   ceramide-3 (C24) + H+ + NADPH + oxygen -> ceramide-4 (C24) + H2O + NADP(+)  (endoplasmic reticulum)
   Genes: SCS7
   Evidence: PMID 18296751, 9368039

9. dihydroceramidase (r_0342), EC 3.5.1.-
   ceramide-2 (C24) + H2O -> lignoceric acid + phytosphingosine  (endoplasmic reticulum)
   Genes: YDC1
   Evidence: PMID 10900202, 18296751
   Note: model.S(611,299) curated (PR #222)

10. dihydroceramidase (r_0340), EC 3.5.1.-
   lignoceric acid + sphinganine <-> ceramide-1 (C24) + H2O  (endoplasmic reticulum)
   Genes: YDC1
   Evidence: PMID 10900202, 18296751
   Note: model.S(611,297) curated (PR #222)

11. ceramide-1 hydroxylase (24C) (r_0260), EC 1.-.-.-
   ceramide-1 (C24) + H+ + NADPH + oxygen -> ceramide-2' (C24) + H2O + NADP(+)  (endoplasmic reticulum)
   Genes: SCS7
   Evidence: PMID 18296751, 9368039

12. ceramide-1 hydroxylase (26C) (r_0261), EC 1.-.-.-
   ceramide-1 (C26) + H+ + NADPH + oxygen -> ceramide-2 (C26) + H2O + NADP(+)  (endoplasmic reticulum)
   Genes: SUR2
   Evidence: PMID 18296751, 9368039

13. ceramide-3 synthase (26C) (r_0268), EC 1.-.-.-
   ceramide-2 (C26) + H+ + NADPH + oxygen -> ceramide-3 (C26) + H2O + NADP(+)  (endoplasmic reticulum)
   Genes: SCS7
   Evidence: PMID 18296751, 9368039

14. ceramide-4 synthase (26C) (r_0270), EC 1.-.-.-
   ceramide-3 (C26) + H+ + NADPH + oxygen -> ceramide-4 (C26) + H2O + NADP(+)  (endoplasmic reticulum)
   Genes: SCS7
   Evidence: PMID 18296751, 9368039

15. dihydroceramidase (r_0343), EC 3.5.1.-
   ceramide-2 (C26) + H2O -> cerotic acid + phytosphingosine  (endoplasmic reticulum)
   Genes: YDC1
   Evidence: PMID 10900202, 18296751
   Note: model.S(611,300) curated (PR #222)

16. dihydroceramidase (r_0341), EC 3.5.1.-
   cerotic acid + sphinganine <-> ceramide-1 (C26) + H2O  (endoplasmic reticulum)
   Genes: YDC1
   Evidence: PMID 10900202, 18296751
   Note: model.S(611,298) curated (PR #222)

17. ceramide-1 hydroxylase (26C) (r_0262), EC 1.-.-.-
   ceramide-1 (C26) + H+ + NADPH + oxygen -> ceramide-2' (C26) + H2O + NADP(+)  (endoplasmic reticulum)
   Genes: SCS7
   Evidence: PMID 18296751, 9368039